Cardiolipin Biosynthesis CL(16:1(9Z)/18:0/18:2(9Z,12Z)/18:0) (SMP0077819, PW078835)

Organism: Bos taurus
Category: Metabolite Pathway / Metabolic
Propagated by homology from SMP0027621

Description:
Cardiolipin (CL) is an important component of the inner mitochondrial membrane where it constitutes about 20% of the total lipid composition. It is essential for the optimal function of numerous enzymes that are involved in mitochondrial energy metabolism. (Wikipedia) Cardiolipin biosynthesis occurs mainly in the mitochondria, but there also exists an alternative synthesis route for CDP-diacylglycerol that takes place in the endoplasmic reticulum. This second route may supplement this pathway. All membrane-localized enzymes are coloured dark green in the image. First, dihydroxyacetone phosphate (or glycerone phosphate) from glycolysis is used by the cytosolic enzyme glycerol-3-phosphate dehydrogenase [NAD(+)] to synthesize sn-glycerol 3-phosphate. Second, the mitochondrial outer membrane enzyme glycerol-3-phosphate acyltransferase esterifies an acyl-group to the sn-1 position of sn-glycerol 3-phosphate to form 1-acyl-sn-glycerol 3-phosphate (lysophosphatidic acid or LPA). Third, the enzyme 1-acyl-sn-glycerol-3-phosphate acyltransferase converts LPA into phosphatidic acid (PA or 1,2-diacyl-sn-glycerol 3-phosphate) by esterifying an acyl-group to the sn-2 position of the glycerol backbone. PA is then transferred to the inner mitochondrial membrane to continue cardiolipin synthesis. Fourth, magnesium-dependent phosphatidate cytidylyltransferase catalyzes the conversion of PA into CDP-diacylglycerol. Fifth, CDP-diacylglycerol--glycerol-3-phosphate 3-phosphatidyltransferase synthesizes phosphatidylglycerophosphate (PGP). Sixth, phosphatidylglycerophosphatase and protein-tyrosine phosphatase dephosphorylates PGP to form phosphatidylglycerol (PG). Last, cardiolipin synthase catalyzes the synthesis of cardiolipin by transferring a phosphatidyl group from a second CDP-diacylglycerol to PG. It requires a divalent metal cation cofactor.

Proteins:
Glycerol-3-phosphate dehydrogenase [NAD(+)], cytoplasmic (GPD1, Q5EA88); Phosphatidate cytidylyltransferase 2 (CDS2, A0JNC1); Dihydroxyacetone phosphate acyltransferase (GNPAT, A4IF87); CDP-diacylglycerol--glycerol-3-phosphate 3-phosphatidyltransferase, mitochondrial (PGS1, Q2KJ28); CRLS1 protein (CRLS1, A5PJS7); Protein tyrosine phosphatase, mitochondrial 1 (PTPMT1, Q2NKZ7); 1-acyl-sn-glycerol-3-phosphate acyltransferase delta (AGPAT4, Q5E9R2)

Metabolites:
CDP-DG(16:1(9Z)/18:0); CDP-DG(18:2(9Z,12Z)/18:0); CL(16:1(9Z)/18:0/18:2(9Z,12Z)/18:0); Coenzyme A; Cytidine monophosphate; Cytidine triphosphate; Dihydroxyacetone phosphate; Glycerol 3-phosphate; Hydrogen Ion; LPA(16:1(9Z)/0:0); NAD; NADH; PA(16:1(9Z)/18:0); PG(16:1(9Z)/18:0); PGP(16:1(9Z)/18:0); Palmitoleyl-CoA; Phosphate; Pyrophosphate; Stearoyl-CoA; Water

Reactions:
1. NADH + Dihydroxyacetone phosphate + Hydrogen Ion => NAD + Glycerol 3-phosphate; catalyst: Glycerol-3-phosphate dehydrogenase [NAD(+)], cytoplasmic (GPD1)
2. Palmitoleyl-CoA + Glycerol 3-phosphate => Coenzyme A + LPA(16:1(9Z)/0:0); catalyst: Dihydroxyacetone phosphate acyltransferase (GNPAT)
3. Stearoyl-CoA + LPA(16:1(9Z)/0:0) => Coenzyme A + PA(16:1(9Z)/18:0); catalyst: 1-acyl-sn-glycerol-3-phosphate acyltransferase delta (AGPAT4)
4. Transport: PA(16:1(9Z)/18:0) [Mitochondrial Outer Membrane] => PA(16:1(9Z)/18:0) [Mitochondrial Inner Membrane]
5. PA(16:1(9Z)/18:0) + Cytidine triphosphate => Pyrophosphate + CDP-DG(16:1(9Z)/18:0); catalyst: Phosphatidate cytidylyltransferase 2 (CDS2); EC 2.7.7.41
6. CDP-DG(16:1(9Z)/18:0) + Glycerol 3-phosphate => PGP(16:1(9Z)/18:0) + Cytidine monophosphate; catalyst: CDP-diacylglycerol--glycerol-3-phosphate 3-phosphatidyltransferase, mitochondrial (PGS1); EC 2.7.8.5
7. PGP(16:1(9Z)/18:0) + Water => PG(16:1(9Z)/18:0) + Phosphate; catalyst: Protein tyrosine phosphatase, mitochondrial 1 (PTPMT1)
8. PG(16:1(9Z)/18:0) + CDP-DG(18:2(9Z,12Z)/18:0) => Cytidine monophosphate + CL(16:1(9Z)/18:0/18:2(9Z,12Z)/18:0); catalyst: CRLS1 protein (CRLS1)

Linked pathways:
Glycolysis via Dihydroxyacetone phosphate

References:
PMID 22409430, PMID 16305752, PMID 19393038